One subsystem of Diaphorobacter-nitroreducens (paromita98/RECONSTRUCTION-OF-GENOME-SCALE-METABOLIC-MODEL), a genome-scale metabolic model of Diaphorobacter nitroreducens: 36 reactions and 11 genes.

reaction | equation | compartment | EC | gene rule | PMID
ATP:D-glucose 6-phosphotransferase | D-Glucose + ATP => H+ + ADP + D-glucose-6-phosphate | cytosol | 2.7.1.1, 2.7.1.2 | - | -
D-glucose-6-phosphate aldose-ketose-isomerase | D-glucose-6-phosphate <=> D-fructose-6-phosphate | cytosol | 5.3.1.9 | NZ_CP016278_1_2470790_2469285 | -
D-Fructose 6-phosphate:D-glyceraldehyde-3-phosphate glycolaldehyde transferase | D-fructose-6-phosphate + Glyceraldehyde3-phosphate <=> D-Xylulose5-phosphate + D-Erythrose4-phosphate | cytosol | 2.2.1.1 | NZ_CP016278_1_3496541_3494544 | -
D-Ribulose-5-phosphate 3-epimerase | D-Ribulose5-phosphate <=> D-Xylulose5-phosphate | cytosol | 5.1.3.1 | NZ_CP016278_1_2883272_2882604 | -
Sedoheptulose-7-phosphate:D-glyceraldehyde-3-phosphate glycolaldehyde transferase | Glyceraldehyde3-phosphate + Sedoheptulose7-phosphate <=> ribose-5-phosphate + D-Xylulose5-phosphate | cytosol | 2.2.1.1 | NZ_CP016278_1_3496541_3494544 | -
D-ribose-5-phosphate aldose-ketose-isomerase | ribose-5-phosphate <=> D-Ribulose5-phosphate | cytosol | 5.3.1.6 | NZ_CP016278_1_1299929_1299243 | -
D-ribose-5-phosphate aldose-ketose-isomerase | alpha-D-Ribose 5-phosphate <=> D-Ribulose5-phosphate | cytosol | 5.3.1.6 | NZ_CP016278_1_1299929_1299243 | -
sedoheptulose-7-phosphate:D-glyceraldehyde-3-phosphate glycolaldehydetransferase | ribose-5-phosphate + Aminofructose 6-phosphate <=> Sedoheptulose7-phosphate + Iminoerythrose 4-phosphate | cytosol | 2.2.1.1 | NZ_CP016278_1_3496541_3494544 | -
sedoheptulose-7-phosphate:D-glyceraldehyde-3-phosphate glyceronetransferase | Glyceraldehyde3-phosphate + Sedoheptulose7-phosphate <=> D-fructose-6-phosphate + D-Erythrose4-phosphate | cytosol | 2.2.1.2 | NZ_CP016278_1_2471830_2470886 | -
beta-D-Glucose 6-phosphate ketol-isomerase | beta-D-Glucose 6-phosphate <=> D-fructose-6-phosphate | cytosol | 5.3.1.9 | NZ_CP016278_1_2470790_2469285 | -
beta-D-Fructose 6-phosphate:D-glyceraldehyde-3-phosphate glycolaldehyde transferase | Glyceraldehyde3-phosphate + 6-O-phosphonato-beta-D-fructofuranose <=> D-Xylulose5-phosphate + D-Erythrose4-phosphate | cytosol | 2.2.1.1 | NZ_CP016278_1_3496541_3494544 | -
D-xylulose-5-phosphate:thiamin diphosphate glycolaldehydetransferase | TPP + D-Xylulose5-phosphate <=> Glyceraldehyde3-phosphate + 2-(1,2-Dihydroxyethyl)-TPP | cytosol | 2.2.1.1 | NZ_CP016278_1_3496541_3494544 | -
D-Glyceraldehyde-3-phosphate:NAD+ oxidoreductase(phosphorylating) | Phosphate + NAD + Glyceraldehyde3-phosphate <=> H+ + NADH + 1,3-Bisphospho-D-glycerate | cytosol | 1.2.1.12 | NZ_CP016278_1_3494476_3493493 | -
ATP:3-phospho-D-glycerate 1-phosphotransferase | ATP + 3-Phosphoglycerate <=> ADP + 1,3-Bisphospho-D-glycerate | cytosol | 2.7.2.3 | NZ_CP016278_1_3358755_3357568 | -
Sedoheptulose-7-phosphate:D-glyceraldehyde-3-phosphate glycolaldehyde transferase | Glyceraldehyde3-phosphate + Sedoheptulose7-phosphate <=> D-Xylulose5-phosphate + alpha-D-Ribose 5-phosphate | cytosol | 2.2.1.1 | NZ_CP016278_1_3496541_3494544 | -
sedoheptulose-7-phosphate:D-glyceraldehyde-3-phosphate glycolaldehydetransferase | Aminofructose 6-phosphate + alpha-D-Ribose 5-phosphate <=> Sedoheptulose7-phosphate + Iminoerythrose 4-phosphate | cytosol | 2.2.1.1 | NZ_CP016278_1_3496541_3494544 | -
D-Sedoheptulose-7-phosphate:thiamin diphosphate glycolaldehydetransferase | TPP + Sedoheptulose7-phosphate <=> ribose-5-phosphate + 2-(1,2-Dihydroxyethyl)-TPP | cytosol | 2.2.1.1 | NZ_CP016278_1_3496541_3494544 | -
D-Sedoheptulose-7-phosphate:thiamin diphosphate glycolaldehydetransferase | TPP + Sedoheptulose7-phosphate <=> 2-(1,2-Dihydroxyethyl)-TPP + alpha-D-Ribose 5-phosphate | cytosol | 2.2.1.1 | NZ_CP016278_1_3496541_3494544 | -
alpha-D-Glucose 6-phosphate ketol-isomerase | D-glucose-6-phosphate <=> beta-D-Glucose 6-phosphate | cytosol | 5.3.1.9 | NZ_CP016278_1_2470790_2469285 | -
ATP:acetate phosphotransferase | ATP + Acetate <=> ADP + Acetylphosphate | cytosol | 2.7.2.1 | NZ_CP016278_1_829973_831145 | -
2-phospho-D-glycerate hydro-lyase (phosphoenolpyruvate-forming) | 2-Phospho-D-glycerate <=> H2O + Phosphoenolpyruvate | cytosol | 4.2.1.11 | NZ_CP016278_1_2245421_2246704 | -
ATP:pyruvate 2-O-phosphotransferase | H+ + ADP + Phosphoenolpyruvate => Pyruvate + ATP | cytosol | 2.7.1.40 | NZ_CP016278_1_3499967_3501376 | -
GTP:pyruvate 2-O-phosphotransferase | H+ + Phosphoenolpyruvate + GDP => Pyruvate + GTP | cytosol | 2.7.1.40 | NZ_CP016278_1_3499967_3501376 | -
CTP:pyruvate 2-O-phosphotransferase | H+ + Phosphoenolpyruvate + CDP => Pyruvate + CTP | cytosol | 2.7.1.40 | NZ_CP016278_1_3499967_3501376 | -
UTP:pyruvate 2-O-phosphotransferase | H+ + UDP + Phosphoenolpyruvate => Pyruvate + UTP | cytosol | 2.7.1.40 | NZ_CP016278_1_3499967_3501376 | -
ITP:pyruvate 2-O-phosphotransferase | H+ + Phosphoenolpyruvate + IDP => Pyruvate + ITP | cytosol | 2.7.1.40 | NZ_CP016278_1_3499967_3501376 | -
dATP:pyruvate 2-O-phosphotransferase | H+ + Phosphoenolpyruvate + dADP => Pyruvate + dATP | cytosol | 2.7.1.40 | NZ_CP016278_1_3499967_3501376 | -
dGTP:pyruvate 2-O-phosphotransferase | H+ + Phosphoenolpyruvate + dGDP => Pyruvate + dGTP | cytosol | 2.7.1.40 | NZ_CP016278_1_3499967_3501376 | -
NTP:pyruvate O2-phosphotransferase | H+ + Phosphoenolpyruvate + NDP => Pyruvate + NTP | cytosol | 2.7.1.40 | NZ_CP016278_1_3499967_3501376 | -
2,3-bisphospho-D-glycerate 2-phosphohydrolase | H2O + DPG => Phosphate + 2 H+ + 3-Phosphoglycerate | cytosol | 5.4.2.11, 3.1.3.13 | NZ_CP016278_1_3973718_3973029 | -
2-Phospho-D-glycerate 2,3-phosphomutase | 2-Phospho-D-glycerate <=> 3-Phosphoglycerate | cytosol | 5.4.2.11, 3.1.3.13 | NZ_CP016278_1_3973718_3973029 | -
ATP:beta-D-glucose 6-phosphotransferase | ATP + beta-D-Glucose => H+ + ADP + beta-D-Glucose 6-phosphate | cytosol | 2.7.1.1, 2.7.1.2 | - | -
3-Phospho-D-erythronate hydro-lyase | 3-Phospho-D-erythronate <=> H2O + Phosphoenol-4-deoxy-3-tetrulosonate | cytosol | 4.2.1.11 | NZ_CP016278_1_2245421_2246704 | -
ATP:alpha-D-glucose 6-phosphotransferase | ATP + ALPHA-D-GLUCOSE => H+ + ADP + 6-O-phosphonato-alpha-D-glucopyranose | cytosol | 2.7.1.1, 2.7.1.2 | - | -
alpha-D-Glucose 6-phosphate ketol-isomerase | 6-O-phosphonato-alpha-D-glucopyranose <=> 6-O-phosphonato-beta-D-fructofuranose | cytosol | 5.3.1.9 | NZ_CP016278_1_2470790_2469285 | -
Ribulose Phosphate 3 Epimerase | L-ribulose-5-phosphate <=> L-Xylulose 5-phosphate | cytosol | 5.1.3.1 | NZ_CP016278_1_2883272_2882604 | -

Subsystem: BIFIDOSHUNT2